Cardiolipin Biosynthesis CL(11:0/13:0/a-15:0/i-20:0) (SMP0183726)

Organism: Homo sapiens
Category: Metabolite Pathway / Metabolic

Description:
Cardiolipin (CL) is an important component of the inner mitochondrial membrane where it constitutes about 20% of the total lipid composition. It is essential for the optimal function of numerous enzymes that are involved in mitochondrial energy metabolism (Wikipedia). Cardiolipin biosynthesis occurs mainly in the mitochondria, but there also exists an alternative synthesis route for CDP-diacylglycerol that takes place in the endoplasmic reticulum. This second route may supplement this pathway. All membrane-localized enzymes are coloured dark green in the image. First, dihydroxyacetone phosphate (or glycerone phosphate) from glycolysis is used by the cytosolic enzyme glycerol-3-phosphate dehydrogenase [NAD(+)] to synthesize sn-glycerol 3-phosphate. Second, the mitochondrial outer membrane enzyme glycerol-3-phosphate acyltransferase esterifies an acyl-group to the sn-1 position of sn-glycerol 3-phosphate to form 1-acyl-sn-glycerol 3-phosphate (lysophosphatidic acid or LPA). Third, the enzyme 1-acyl-sn-glycerol-3-phosphate acyltransferase converts LPA into phosphatidic acid (PA or 1,2-diacyl-sn-glycerol 3-phosphate) by esterifying an acyl-group to the sn-2 position of the glycerol backbone. PA is then transferred to the inner mitochondrial membrane to continue cardiolipin synthesis. Fourth, magnesium-dependent phosphatidate cytidylyltransferase catalyzes the conversion of PA into CDP-diacylglycerol. Fifth, CDP-diacylglycerol--glycerol-3-phosphate 3-phosphatidyltransferase synthesizes phosphatidylglycerophosphate (PGP). Sixth, phosphatidylglycerophosphatase and protein-tyrosine phosphatase dephosphorylates PGP to form phosphatidylglycerol (PG). Last, cardiolipin synthase catalyzes the synthesis of cardiolipin by transferring a phosphatidyl group from a second CDP-diacylglycerol to PG. It requires a divalent metal cation cofactor.

Reactions among these elements:
1. Dihydroxyacetone phosphate + NADH => Glycerol 3-phosphate + NAD; catalysed by Glycerol-3-phosphate dehydrogenase [NAD(+)], cytoplasmic (GPD1)

Proteins:
Glycerol-3-phosphate dehydrogenase [NAD(+)], cytoplasmic (GPD1, P21695); 1-Acyl-sn-glycerol-3-phosphate acyltransferase epsilon (AGPAT5, Q9NUQ2); Phosphatidate cytidylyltransferase 2 (CDS2, O95674); CDP-diacylglycerol--glycerol-3-phosphate 3-phosphatidyltransferase, mitochondrial (PGS1, Q32NB8); Phosphatidylglycerophosphatase and protein-tyrosine phosphatase 1 (PTPMT1, Q8WUK0); Cardiolipin synthase (CRLS1, Q9UJA2); Glycerol-3-phosphate acyltransferase

Genes in the diagram:
GPAM

Metabolites:
CDP-DG(a-15:0/i-20:0); Coenzyme A; Cytidine monophosphate; Cytidine triphosphate; Dihydroxyacetone phosphate; Glycerol 3-phosphate; Hydrogen Ion; NAD; NADH; PG(16:0/16:0); Phosphate; Pyrophosphate; Tridecanoyl-CoA; Undecanoyl-CoA; Water

References:
PMID 16678169, PMID 21173190, PMID 22409430, PMID 18238778, PMID 16460752, PMID 24549054, PMID 7772607, PMID 14702039, PMID 17974005